28137.14 (emmamglass/PATHGENN): Streptomycin biosynthesis
Organism: Prevotella veroralis
6 reactions and 9 genes.
The model file names no subsystems; reactions are grouped by the subsystem or pathway that their identifiers have in BiGG, VMH, KEGG or MetaCyc, so a group may be only a fragment of its pathway.
Gene identifiers with a prefix, such as myl:C3E77_01360, appear to be sequence matches in KEGG and can belong to other species.

- ATP + D-Glucose <=> D-glucose-6-phosphate + ADP + H+ in the cytosol. Hexokinase (EC 2.7.1.1, 2.7.1.2), encoded by myl:C3E77_01360 or pdn:HMPREF9137_1347.
- Glucose-1-phosphate + TTP <=> PPi + dTDPglucose in the cytosol. Dttp:Alpha-D-Glucose-1-Phosphate Thymidylyltransferase (EC 2.7.7.24), encoded by xyl:ET495_09035 or pje:CRM71_04310 or halr:EFA46_009355.
- dTDPglucose => H2O + dTDP-4-oxo-6-deoxy-D-glucose in the cytosol. Dtdp-Glucose 4,6-Dehydratase (EC 4.2.1.46), encoded by pmz:HMPREF0659_A6853.
- dTDP-4-oxo-6-deoxy-D-glucose <=> dTDP-4-oxo-L-rhamnose in the cytosol. dTDP-4-dehydro-6-deoxy-D-glucose 3,5-epimerase (EC 5.1.3.13), encoded by pfus:ADJ77_08765.
- dTDP-4-oxo-L-rhamnose + NADPH + H+ <=> dTDP-rhamnose + NADP in the cytosol. Dtdp-4-Dehydrorhamnose Reductase (EC 1.1.1.133), encoded by pmz:HMPREF0659_A5919.
- 6-O-phosphonato-alpha-D-glucopyranose => Inositol 3-phosphate in the cytosol. 1D-myo-inositol-3-phosphate lyase (isomerizing) (EC 5.5.1.4), encoded by pmz:HMPREF0659_A6914.